One subsystem of C_beijerinckii_13821 (DriesClose/Validation-PaRMMoSaHN), a genome-scale metabolic model of an organism or community that the file does not name: 4 reactions and 3 genes.

reaction | equation | compartment | EC | gene rule | PMID
Acetyl-CoA:acetyl-CoA C-acetyltransferase | 2 Acetyl-CoA <=> CoA + Acetoacetyl-CoA | cytosol | 2.3.1.16, 2.3.1.9 | EGBHEG_13825 or EGBHEG_24725 | -
Isopentenyl-diphosphate delta3-delta2-isomerase | Isopentenyldiphosphate <=> DMAPP | cytosol | 5.3.3.2 | EGBHEG_16345 | -
butanoyl-CoA:acetyl-CoA C-butanoyltransferase | Acetyl-CoA + Butyryl-CoA <=> CoA + 3-Oxohexanoyl-CoA | cytosol | 2.3.1.9, 2.3.1.16 | EGBHEG_13825 or EGBHEG_24725 | -
Isopentenyl phosphate isomerase | Isopentenyl phosphate <=> DMAP | cytosol | 5.3.3.2 | EGBHEG_16345 | -

Subsystem: mevalonate pathway III (archaea)